Pathway: Sulfur cycle - Vulcanisaeta moutnovskia
KEGG pathway vmo01320
Organism: Vulcanisaeta moutnovskia (Prokaryotes > Archaea > Thermoproteota > Vulcanisaeta)
Genes are placed on KEGG's reference pathway by orthology. The organism may not use every step.
Class: Pathway map

Dissimilatory sulfate reduction, sulfate => H2S (module M00596, partly present)
1. Sulfate => Adenylyl sulfate. ATP + Sulfate <=> Diphosphate + Adenylyl sulfate (R00529, EC 2.7.7.4). Catalysed by sulfate adenylyltransferase: VMUT_0492.
2. Adenylyl sulfate => Sulfite. AMP + Sulfite + FAD <=> Adenylyl sulfate + FADH2 (R08553, EC 1.8.99.2). Catalysed by adenylylsulfate reductase, subunit A: VMUT_0493; adenylylsulfate reductase, subunit B: VMUT_0494.
3. Sulfite => Protein-trisulfide. Protein-trisulfide + NAD+ + 3 H2O <=> Protein dithiol + Sulfite + NADH + H+ (R00861, EC 1.8.1.22). Catalysed by dissimilatory sulfite reductase alpha subunit: VMUT_0501; dissimilatory sulfite reductase beta subunit: VMUT_0502.
4. Protein-trisulfide => Hydrogen sulfide. Hydrogen sulfide + Protein dithiol + 2 p-Benzoquinone <=> Protein-trisulfide + 2 Hydroquinone (R13227, EC 1.8.5.10). Catalysed by [DsrC]-trisulfide reductase subunit M: VMUT_0498; [DsrC]-trisulfide reductase subunit K: VMUT_0497.

Further reactions
- 3'-Phosphoadenylyl sulfate => Sulfite. Thioredoxin + 3'-Phosphoadenylyl sulfate <=> Thioredoxin disulfide + Sulfite + Adenosine 3',5'-bisphosphate (R02021, EC 1.8.4.8). Catalysed by phosphoadenosine phosphosulfate reductase: VMUT_0314, VMUT_1069.
- Links Hydrogen sulfide and Sulfur. Hydrogen sulfide + NAD+ <=> Sulfur + NADH + H+ (R10419, EC 1.8.1.18). Catalysed by CoA-dependent NAD(P)H sulfur oxidoreductase: VMUT_0916, VMUT_2147.
- Links Hydrogen sulfide and Sulfur. Hydrogen sulfide + NADP+ <=> Sulfur + NADPH + H+ (R10438, EC 1.8.1.18). Catalysed by CoA-dependent NAD(P)H sulfur oxidoreductase: VMUT_0916, VMUT_2147.

Other genes on the map
- VMUT_0569: Terminal quinol oxidase subunit DoxA [K16936; EC 1.8.5.2]
- VMUT_0568: Terminal quinol oxidase subunit DoxD [K16937; EC 1.8.5.2]

Modules complete in this genome
- Sulfur reduction, sulfur => sulfide (M00986)
